Pyruvate metabolism in Anaerobutyricum hallii DSM 3353
Subsystem of Eubacterium_hallii_DSM_3353_SEED_model (Waschina/gapseqEval), a genome-scale metabolic model of Anaerobutyricum hallii DSM 3353. It holds 8 reactions and 21 genes.
The model file names no subsystems; reactions are grouped by the subsystem or pathway that their identifiers have in BiGG, VMH, KEGG or MetaCyc, so a group may be only a fragment of its pathway.

- Oxaloacetate + H+ => CO2 + Pyruvate in the cytosol_0. oxaloacetate carboxy lyase pyruvate forming (EC 1.1.1.38, 1.1.1.40, 4.1.1.112), encoded by fig|411469.11.peg.650 or fig|411469.11.peg.651.
- 2 Cytochrome c3+ + L-Lactate <=> Pyruvate + 2 H+ + 2 Cytochrome c2+ in the cytosol_0. (S)-Lactate:ferricytochrome-c 2-oxidoreductase (EC 1.1.2.3), encoded by fig|411469.11.peg.1041 or fig|411469.11.peg.319 or fig|411469.11.peg.3136 or fig|411469.11.peg.1220.
- ATP + Phosphate + Pyruvate <=> PPi + AMP + Phosphoenolpyruvate + 2 H+ in the cytosol_0. ATP pyruvate phosphate phosphotransferase (EC 2.7.9.1), encoded by fig|411469.11.peg.2772.
- Acetyl-CoA + Formate <=> CoA + Pyruvate in the cytosol_0. Acetyl-CoA:formate C-acetyltransferase (EC 2.3.1.54), encoded by (fig|411469.11.peg.3174 or fig|411469.11.peg.340 or fig|411469.11.peg.2991 or fig|411469.11.peg.165) or (fig|411469.11.peg.3175 or fig|411469.11.peg.2990 or fig|411469.11.peg.166).
- PPi + Acetate <=> Phosphate + Acetylphosphate in the cytosol_0. diphosphate acetate phosphotransferase (EC 2.7.2.12), encoded by fig|411469.11.peg.1613 or fig|411469.11.peg.1110.
- NADP + L-Malate => NADPH + CO2 + Pyruvate in the cytosol_0. (S)-Malate:NADP+ oxidoreductase(oxaloacetate-decarboxylating) (EC 1.1.1.40), encoded by fig|411469.11.peg.32.
- L-Lactate <=> Formate + Acetaldehyde in the cytosol_0. S lactate acetaldehyde lyase formate forming (EC 4.1.2.36), encoded by fig|411469.11.peg.807 or fig|411469.11.peg.3042 or fig|411469.11.peg.806.
- (R)-S-Lactoylglutathione <=> GSH + 2-Oxopropanal in the cytosol_0. S Lactoylglutathione methylglyoxal lyase isomerizing (EC 4.4.1.5), encoded by fig|411469.11.peg.343.

Genes: fig|411469.11.peg.650, fig|411469.11.peg.651, fig|411469.11.peg.1041, fig|411469.11.peg.319, fig|411469.11.peg.3136, fig|411469.11.peg.1220, fig|411469.11.peg.2772, fig|411469.11.peg.1613, fig|411469.11.peg.1110, fig|411469.11.peg.32, fig|411469.11.peg.807, fig|411469.11.peg.3042, fig|411469.11.peg.806, fig|411469.11.peg.3174, fig|411469.11.peg.340, fig|411469.11.peg.2991, fig|411469.11.peg.165, fig|411469.11.peg.3175, fig|411469.11.peg.2990, fig|411469.11.peg.166, fig|411469.11.peg.343